# Galactose metabolism - Halobacterium salinarum R1
KEGG pathway hsl00052
Organism: Halobacterium salinarum R1 (Prokaryotes > Archaea > Methanobacteriota > Halobacterium)
Derived from the reference map by orthology, which does not show that the pathway is active here.
Class: Metabolism > Carbohydrate metabolism

Reactions:
- UDP-alpha-D-galactose <=> UDP-glucose. UDP-glucose <=> UDP-alpha-D-galactose (R00291, EC 5.1.3.2). Catalysed by UDP-glucose 4-epimerase: OE_2110R.
- D-Galactonate => 2-Dehydro-3-deoxy-D-galactonate. D-Galactonate <=> 2-Dehydro-3-deoxy-D-galactonate + H2O (R03033, EC 4.2.1.140). Catalysed by gluconate/galactonate dehydratase: gnaD (OE_1664R).
- alpha-D-Glucose <=> alpha-D-Glucose 6-phosphate. ATP + alpha-D-Glucose <=> ADP + alpha-D-Glucose 6-phosphate (R01786, EC 2.7.1.2). Catalysed by glucokinase: glcK (OE_4691R).
- D-Glucose 1-phosphate <=> alpha-D-Glucose 6-phosphate (R00959, EC 5.4.2.2). Catalysed by phosphomannomutase / phosphoglucomutase: pmm1 (OE_4094F).
